One subsystem of EMBL GEMs Acetomicrobium hydrogeniformans ATCC BAA 1850, a genome-scale metabolic model of Acetomicrobium hydrogeniformans ATCC BAA 1850: 24 reactions and 28 genes.
The model file names no subsystems; reactions are grouped by the subsystem or pathway that their identifiers have in BiGG, VMH, KEGG or MetaCyc, so a group may be only a fragment of its pathway.

1. 3-deoxy-D-arabino-heptulosonate 7-phosphate synthetase, EC 2.5.1.54
   D-Erythrose 4-phosphate + H2O + Phosphoenolpyruvate → 2-Dehydro-3-deoxy-D-arabino-heptonate 7-phosphate + Phosphate  (cytosol)
   Genes: WP_009202175.1

2. 3-dehydroquinate synthase, EC 4.2.3.4
   2-Dehydro-3-deoxy-D-arabino-heptonate 7-phosphate → 3-Dehydroquinate + Phosphate  (cytosol)
   Genes: WP_009202171.1

3. 3-dehydroquinate dehydratase, irreversible, EC 4.2.1.10
   3-Dehydroquinate → 3-Dehydroshikimate + H2O  (cytosol)
   Genes: WP_009200848.1 or WP_009201525.1

4. Shikimate dehydrogenase, EC 1.1.1.282
   3-Dehydroshikimate + H+ + Nicotinamide adenine dinucleotide phosphate - reduced ⇌ Nicotinamide adenine dinucleotide phosphate + Shikimate  (cytosol)
   Genes: WP_009200849.1

5. Shikimate kinase, EC 2.7.1.71
   ATP + Shikimate → ADP + H+ + Shikimate 5-phosphate  (cytosol)

6. 3-phosphoshikimate 1-carboxyvinyltransferase, EC 2.5.1.19
   Phosphoenolpyruvate + Shikimate 5-phosphate ⇌ 5-O-(1-Carboxyvinyl)-3-phosphoshikimate + Phosphate  (cytosol)
   Genes: WP_009202173.1

7. Chorismate synthase, EC 4.2.3.5
   5-O-(1-Carboxyvinyl)-3-phosphoshikimate → Chorismate + Phosphate  (cytosol)
   Genes: WP_009202172.1

8. Anthranilate synthase, EC 4.1.3.27
   Chorismate + L-Glutamine → Anthranilate + L-Glutamate + H+ + Pyruvate  (cytosol)
   Genes: WP_009202178.1 or WP_009202339.1

9. Anthranilate phosphoribosyltransferase, EC 2.4.2.18
   Anthranilate + 5-Phospho-alpha-D-ribose 1-diphosphate → Diphosphate + N-(5-Phospho-D-ribosyl)anthranilate  (cytosol)
   Genes: WP_009202338.1 or WP_009202339.1

10. Phosphoribosylanthranilate isomerase (irreversible), EC 5.3.1.24
   N-(5-Phospho-D-ribosyl)anthranilate → 1-(2-Carboxyphenylamino)-1-deoxy-D-ribulose 5-phosphate  (cytosol)
   Genes: WP_009202336.1

11. Indole-3-glycerol-phosphate synthase, EC 4.1.1.48
   1-(2-Carboxyphenylamino)-1-deoxy-D-ribulose 5-phosphate + H+ → C'-(3-Indolyl)-glycerol 3-phosphate + CO2 + H2O  (cytosol)
   Genes: WP_009202337.1

12. Tryptophan synthase (indoleglycerol phosphate), EC 4.2.1.20
   C'-(3-Indolyl)-glycerol 3-phosphate + L-Serine → Glyceraldehyde 3-phosphate + H2O + L-Tryptophan  (cytosol)
   Genes: WP_009202334.1 and WP_009202335.1

13. Tryptophan synthase (indoleglycerol phosphate), EC 4.2.1.20
   C'-(3-Indolyl)-glycerol 3-phosphate → Glyceraldehyde 3-phosphate + Indole  (cytosol)
   Genes: WP_009202334.1

14. Tryptophan synthase (indole), EC 4.2.1.20
   Indole + L-Serine → H2O + L-Tryptophan  (cytosol)
   Genes: WP_009202335.1

15. Phenylalanine transaminase, EC 2.6.1.9
   2-Oxoglutarate + L-Phenylalanine ⇌ L-Glutamate + Phenylpyruvate  (cytosol)
   Genes: WP_009200558.1 or WP_009200629.1 or WP_009202359.1 or WP_040347744.1 or WP_057940845.1 or WP_057940932.1

16. Tyrosine transaminase, EC 2.6.1.1, 2.6.1.5, 2.6.1.57
   2-Oxoglutarate + L-Tyrosine ⇌ 3-(4-Hydroxyphenyl)pyruvate + L-Glutamate  (cytosol)
   Genes: WP_009200558.1 or WP_009200629.1 or WP_040347744.1 or WP_057940845.1 or WP_057940932.1

17. Indolepyruvate ferredoxin oxidoreductase (hydroxyphenylpyvurate)
   3-(4-Hydroxyphenyl)pyruvate + Coenzyme A + Ferredoxin (oxidized form 4:2) ⇌ CO2 + H+ + 4 Hydroxyphenylacetyl CoA C29H42N7O18P3S + Ferredoxin (reduced form 4:2)  (cytosol)
   Genes: (WP_009201711.1 and WP_009201712.1) or (WP_009201163.1 and WP_009201164.1 and WP_009201165.1 and WP_009201166.1)

18. Indolepyruvate ferredoxin oxidoreductase (phenylpyvurate)
   Coenzyme A + Phenylpyruvate + Ferredoxin (oxidized form 4:2) ⇌ CO2 + H+ + Phenylacetyl-CoA + Ferredoxin (reduced form 4:2)  (cytosol)
   Genes: (WP_009201711.1 and WP_009201712.1) or (WP_009201163.1 and WP_009201164.1 and WP_009201165.1 and WP_009201166.1)

19. Indolepyruvate ferredoxin oxidoreductase
   Coenzyme A + Indolepyruvate + Ferredoxin (oxidized form 4:2) ⇌ CO2 + H+ + Ferredoxin (reduced form 4:2) + S-2-(indol-3-yl)acetyl-CoA  (cytosol)
   Genes: (WP_009201711.1 and WP_009201712.1) or (WP_009201163.1 and WP_009201164.1 and WP_009201165.1 and WP_009201166.1)

20. Chorismate mutase, EC 5.4.99.5
   Chorismate → Prephenate  (cytosol)
   Genes: WP_009202170.1

21. Prephenate dehydrogenase, EC 1.3.1.12
   Nicotinamide adenine dinucleotide + Prephenate → 3-(4-Hydroxyphenyl)pyruvate + CO2 + Nicotinamide adenine dinucleotide - reduced  (cytosol)
   Genes: WP_009202174.1

22. Prephenate dehydratase, EC 4.2.1.91
   H+ + Prephenate → CO2 + H2O + Phenylpyruvate  (cytosol)
   Genes: WP_009202170.1

23. Quinate dehydrogenase, EC 1.1.1.282
   Nicotinamide adenine dinucleotide + Quinate ⇌ 3-Dehydroquinate + 2 H+ + Nicotinamide adenine dinucleotide - reduced  (cytosol)
   Genes: WP_009200849.1

24. Indole 3 pyruvate decarboxylase, EC 4.1.1.74
   H+ + Indolepyruvate ⇌ CO2 + Indole 3 acetaldehyde  (cytosol)

Genes: WP_009202338.1, WP_009202339.1, WP_009202178.1, WP_009202170.1, WP_009202172.1, WP_009202175.1, WP_009202171.1, WP_009200848.1, WP_009201525.1, WP_009202337.1, WP_009201711.1, WP_009201712.1, WP_009201163.1, WP_009201164.1, WP_009201165.1, WP_009201166.1, WP_009200558.1, WP_009200629.1, WP_009202359.1, WP_040347744.1, WP_057940845.1, WP_057940932.1, WP_009202174.1, WP_009202336.1, WP_009202173.1, WP_009200849.1, WP_009202334.1, WP_009202335.1

Subsystem: Tyrosine, Tryptophan, and Phenylalanine Metabolism